# Metabolic pathways - Bacillus thuringiensis serovar chinensis CT-43 (part 6 of 8)
KEGG pathway btc01100
Organism: Bacillus thuringiensis serovar chinensis CT-43 (Prokaryotes > Bacteria > Bacilli > Bacillus)
Genes are placed on KEGG's reference pathway by orthology. The organism may not use every step.

Further reactions
* L-erythro-4-Hydroxyglutamate <=> L-1-Pyrroline-3-hydroxy-5-carboxylate. L-1-Pyrroline-3-hydroxy-5-carboxylate + NAD+ + 2 H2O <=> L-erythro-4-Hydroxyglutamate + NADH + H+ (R04444, EC 1.2.1.88). Catalysed by 1-pyrroline-5-carboxylate dehydrogenase: CT43_CH0286.
* L-erythro-4-Hydroxyglutamate <=> L-1-Pyrroline-3-hydroxy-5-carboxylate. L-1-Pyrroline-3-hydroxy-5-carboxylate + NADP+ + 2 H2O <=> L-erythro-4-Hydroxyglutamate + NADPH + H+ (R04445, EC 1.2.1.88). Catalysed by 1-pyrroline-5-carboxylate dehydrogenase: CT43_CH0286.
* L-erythro-4-Hydroxyglutamate <=> L-4-Hydroxyglutamate semialdehyde. L-erythro-4-Hydroxyglutamate + NADH + H+ <=> L-4-Hydroxyglutamate semialdehyde + NAD+ + H2O (R05051, EC 1.2.1.88). Catalysed by 1-pyrroline-5-carboxylate dehydrogenase: CT43_CH0286.
* (4R)-4-Hydroxy-2-oxoglutarate <=> L-erythro-4-Hydroxyglutamate. D-Aspartate + (4R)-4-Hydroxy-2-oxoglutarate <=> Oxaloacetate + L-erythro-4-Hydroxyglutamate (R05053, EC 2.6.1.21). Catalysed by D-alanine transaminase: dat1 (CT43_CH2174), dat2 (CT43_CH5262).
* Glyoxylate <=> Glycolate. Glycolate + Acceptor <=> Glyoxylate + Reduced acceptor (R00476, EC 1.1.99.14). Catalysed by glycolate dehydrogenase FAD-linked subunit: glcD; glycolate dehydrogenase iron-sulfur subunit: CT43_CH1226.
* Pyridoxine <=> Pyridoxine phosphate. ATP + Pyridoxine <=> ADP + Pyridoxine phosphate (R01909, EC 2.7.1.35). Catalysed by pyridoxine kinase: thiD2 (CT43_CH5453).
* Ammonia <=> Hydroxylamine. Ammonia + NAD+ + H2O <=> Hydroxylamine + NADH + H+ (R00143, EC 1.7.99.1). Catalysed by hydroxylamine reductase: CT43_CH3375.
* Ammonia <=> Carbamoyl phosphate. ATP + Ammonia + HCO3- <=> ADP + Carbamoyl phosphate + H2O (R00150, EC 2.7.2.2). Catalysed by carbamate kinase: arcC (CT43_CH0353).
* L-Aspartate <=> D-Aspartate (R00491, EC 5.1.1.13). Catalysed by aspartate racemase: CT43_CH2622.
* Acetate <=> Acetyl adenylate. ATP + Acetate <=> Diphosphate + Acetyl adenylate (R00316, EC 6.2.1.1). Catalysed by acetyl-CoA synthetase: CT43_CH2473, CT43_CH4667, acsA.
* Acetyl adenylate <=> Acetyl-CoA. Acetyl adenylate + CoA <=> AMP + Acetyl-CoA (R00236, EC 6.2.1.1). Catalysed by acetyl-CoA synthetase: CT43_CH2473, CT43_CH4667, acsA.
* Acetaldehyde <=> Acetate. Acetaldehyde + NAD+ + H2O <=> Acetate + NADH + H+ (R00710, EC 1.2.1.3). Catalysed by aldehyde dehydrogenase (NAD+): CT43_CH1215, CT43_CH2825, dhaS.
* Acetaldehyde <=> Phosphonoacetaldehyde. Phosphonoacetaldehyde + H2O <=> Acetaldehyde + Orthophosphate (R00747, EC 3.11.1.1). Catalysed by phosphonoacetaldehyde hydrolase: phnX (CT43_CH1256).
* Pyruvate <=> (R)-Lactate. (R)-Lactate + 2 Ferricytochrome c <=> Pyruvate + 2 Ferrocytochrome c + 2 H+ (R00197, EC 1.1.2.4). Catalysed by D-lactate dehydrogenase (cytochrome): CT43_CH3442.
* Pyruvate <=> Acetyl phosphate. Pyruvate + Orthophosphate + Oxygen <=> Acetyl phosphate + Hydrogen peroxide + CO2 (R00207, EC 1.2.3.3). Catalysed by pyruvate oxidase: CT43_CH2289.
* Pyruvate <=> Acetyl-CoA. Acetyl-CoA + Formate <=> CoA + Pyruvate (R00212, EC 2.3.1.54). Catalysed by formate C-acetyltransferase: pfl (CT43_CH0432).
* Pyruvate <=> (S)-Lactate. (S)-Lactate + NAD+ <=> Pyruvate + NADH + H+ (R00703, EC 1.1.1.27). Catalysed by L-lactate dehydrogenase: ldh (CT43_CH1875), ldh (CT43_CH4897), ldh (CT43_CH5058).
* Pyruvate <=> L-Cysteine. L-Cysteine + H2O <=> Hydrogen sulfide + Pyruvate + Ammonia (R00782, EC 4.4.1.1, 4.4.1.13). Catalysed by cysteine-S-conjugate beta-lyase: CT43_CH4273; cysteine-S-conjugate beta-lyase: CT43_CH4909; cystathionine gamma-lyase / homocysteine desulfhydrase: CT43_CH4389.
* L-Cystine <=> Thiocysteine. L-Cystine + H2O <=> Pyruvate + Ammonia + Thiocysteine (R02408, EC 4.4.1.1, 4.4.1.13). Catalysed by cysteine-S-conjugate beta-lyase: CT43_CH4273; cysteine-S-conjugate beta-lyase: CT43_CH4909; cystathionine gamma-lyase / homocysteine desulfhydrase: CT43_CH4389.
* L-Cysteate <=> 3-Sulfopyruvate. L-Cysteate + 2-Oxoglutarate <=> 3-Sulfopyruvate + L-Glutamate (R02433, EC 2.6.1.1). Catalysed by aspartate aminotransferase: aspB.
* Pyruvate <=> D-Alanine. D-Alanine + 2-Oxoglutarate <=> Pyruvate + D-Glutamate (R01148, EC 2.6.1.21). Catalysed by D-alanine transaminase: dat1, dat2.
* D-Alanine <=> D-Alanyl-D-alanine. ATP + 2 D-Alanine <=> ADP + Orthophosphate + D-Alanyl-D-alanine (R01150, EC 6.3.2.4). Catalysed by D-alanine-D-alanine ligase: ddl (CT43_CH0219), ddl (CT43_CH2540).
* D-Alanine <=> O-D-Alanyl-poly(ribitol phosphate). ATP + D-Alanine + Poly(ribitol phosphate) <=> AMP + Diphosphate + O-D-Alanyl-poly(ribitol phosphate) (R02718, EC 6.1.1.13). Catalysed by D-alanine--poly(phosphoribitol) ligase subunit 1: dltA (CT43_CH1301); D-alanine--poly(phosphoribitol) ligase subunit 2: dltC (CT43_CH1299).
* Pyruvate <=> D-Alanine. D-Amino acid + Pyruvate <=> 2-Oxo acid + D-Alanine (R01344, EC 2.6.1.21). Catalysed by D-alanine transaminase: dat1, dat2.
* Pyruvate <=> Mercaptopyruvate. Mercaptopyruvate + Thioredoxin <=> Hydrogen sulfide + Pyruvate + Thioredoxin disulfide (R03105, EC 2.8.1.2). Catalysed by thiosulfate/3-mercaptopyruvate sulfurtransferase: CT43_CH1501.
* L-Cysteine <=> D-Cysteine (R00903, EC 5.1.1.10). Catalysed by amino-acid racemase: CT43_CH2142, CT43_CH4776.
* D-Cysteine <=> Pyruvate. D-Cysteine + H2O <=> Hydrogen sulfide + Ammonia + Pyruvate (R01874, EC 4.4.1.15). Catalysed by D-cysteine desulfhydrase: CT43_CH3170.
* 3-Sulfinylpyruvate <=> 3-Sulfino-L-alanine. 3-Sulfino-L-alanine + 2-Oxoglutarate <=> 3-Sulfinylpyruvate + L-Glutamate (R02619, EC 2.6.1.1). Catalysed by aspartate aminotransferase: aspB.
* 3-Sulfino-L-alanine <=> L-Cysteine. L-Cysteine + Oxygen <=> 3-Sulfino-L-alanine (R00893, EC 1.13.11.20). Catalysed by cysteine dioxygenase: CT43_CH2514.
* L-Cysteine + [Enzyme]-cysteine <=> [Enzyme]-S-sulfanylcysteine. [Enzyme]-cysteine + L-Cysteine <=> [Enzyme]-S-sulfanylcysteine + L-Alanine (R07460, EC 2.8.1.7). Catalysed by cysteine desulfurase: CT43_CH4414, CT43_CH4446, CT43_CH4670.
* Taurine <=> Sulfoacetaldehyde. Taurine + Pyruvate <=> Sulfoacetaldehyde + L-Alanine (R05652, EC 2.6.1.77). Catalysed by taurine-pyruvate aminotransferase: CT43_CH1536.
* Mercaptopyruvate <=> L-Cysteine. L-Cysteine + 2-Oxoglutarate <=> Mercaptopyruvate + Glutamate (R00896, EC 2.6.1.1). Catalysed by aspartate aminotransferase: aspB.
* Phosphoenolpyruvate <=> Pyruvate. Nucleoside triphosphate + Pyruvate <=> NDP + Phosphoenolpyruvate (R02320, EC 2.7.1.40). Catalysed by pyruvate kinase: pykA1, pyk.
* Oxaloacetate <=> L-Aspartate. L-Aspartate + H2O + Oxygen <=> Oxaloacetate + Ammonia + Hydrogen peroxide (R00357, EC 1.4.3.16, 1.4.3.2). Catalysed by L-aspartate oxidase: nadB; L-amino-acid oxidase: CT43_CH1876, CT43_CH1971.
* 2-Oxoglutarate <=> Succinyl-CoA. 2-Oxoglutarate + CoA + NAD+ <=> Succinyl-CoA + CO2 + NADH + H+ (R08549, EC 1.2.1.105). Catalysed by 2-oxoglutarate dehydrogenase E1 component: sucA; dihydrolipoyl dehydrogenase: acoL, pdhD, bfmbC; 2-oxoglutarate dehydrogenase E2 component (dihydrolipoamide succinyltransferase): odhB.
* D-Glutamate <=> D-Glutamine. D-Glutamine + H2O <=> D-Glutamate + Ammonia (R01579, EC 3.5.1.2). Catalysed by glutaminase: glsA1, glsA2; phosphoribosylformylglycinamidine synthase subunit PurQ / glutaminase: purQ.
* L-Glutamine <=> D-Glutamine (R00579, EC 5.1.1.10). Catalysed by amino-acid racemase: CT43_CH2142, CT43_CH4776.
* 5'-Methylthioadenosine <=> 5'-S-Methyl-5'-thioinosine. 5'-Methylthioadenosine + H2O <=> 5'-S-Methyl-5'-thioinosine + Ammonia (R09660, EC 3.5.4.31). Catalysed by 5-methylthioadenosine/S-adenosylhomocysteine deaminase: CT43_CH1727.
* 2-Hydroxy-6-oxoocta-2,4,7-trienoate <=> 3-Vinylcatechol. 3-Vinylcatechol + Oxygen <=> 2-Hydroxy-6-oxoocta-2,4,7-trienoate (R05404, EC 1.13.11.2). Catalysed by catechol 2,3-dioxygenase: CT43_CH3473, CT43_CH4376.
* 2-Methylpropanoyl-CoA <=> 2-Methylprop-2-enoyl-CoA. 2-Methylpropanoyl-CoA + Acceptor <=> 2-Methylprop-2-enoyl-CoA + Reduced acceptor (R02661, EC 1.3.8.1). Catalysed by butyryl-CoA dehydrogenase: CT43_CH5381.
* (S)-3-Hydroxyisobutyrate <=> (S)-Methylmalonate semialdehyde. (S)-3-Hydroxyisobutyrate + NAD+ <=> (S)-Methylmalonate semialdehyde + NADH + H+ (R05066, EC 1.1.1.31). Catalysed by 3-hydroxyisobutyrate dehydrogenase: CT43_CH2252.
* (S)-Methylmalonate semialdehyde <=> Propanoyl-CoA. (S)-Methylmalonate semialdehyde + CoA + NAD+ <=> Propanoyl-CoA + CO2 + NADH + H+ (R00935, EC 1.2.1.27). Catalysed by malonate-semialdehyde dehydrogenase (acetylating) / methylmalonate-semialdehyde dehydrogenase: mmsA1.
* (S)-Methylmalonate semialdehyde <=> Methylmalonate. (S)-Methylmalonate semialdehyde + NAD+ + H2O <=> Methylmalonate + NADH + H+ (R03869, EC 1.2.1.3). Catalysed by aldehyde dehydrogenase (NAD+): CT43_CH1215, CT43_CH2825, dhaS.
* (S)-Methylmalonate semialdehyde <=> L-3-Aminoisobutanoate. L-3-Aminoisobutanoate + 2-Oxoglutarate <=> (S)-Methylmalonate semialdehyde + L-Glutamate (R04188, EC 2.6.1.22). Catalysed by 4-aminobutyrate aminotransferase / (S)-3-amino-2-methylpropionate transaminase / 5-aminovalerate transaminase: gabT.
* 2-Methylpropanoyl-CoA <=> [Dihydrolipoyllysine-residue (2-methylpropanoyl)transferase] S-(2-methylpropanoyl)dihydrolipoyllysine. 2-Methylpropanoyl-CoA + Enzyme N6-(dihydrolipoyl)lysine <=> CoA + [Dihydrolipoyllysine-residue (2-methylpropanoyl)transferase] S-(2-methylpropanoyl)dihydrolipoyllysine (R02662, EC 2.3.1.168). Catalysed by 2-oxoisovalerate dehydrogenase E2 component (dihydrolipoyl transacylase): CT43_CH4173.
* Phenylpyruvate <=> 2-Hydroxyphenylacetate. Phenylpyruvate + Oxygen <=> 2-Hydroxyphenylacetate + CO2 (R01372, EC 1.13.11.27). Catalysed by 4-hydroxyphenylpyruvate dioxygenase: hppD.
* D-Phenylalanine <=> Phenylpyruvate. D-Phenylalanine + 2-Oxoglutarate <=> Phenylpyruvate + D-Glutamate (R01582, EC 2.6.1.21). Catalysed by D-alanine transaminase: dat1, dat2.
* L-Phenylalanine <=> Phenylpyruvate. L-Phenylalanine + H2O + Oxygen <=> Phenylpyruvate + Ammonia + Hydrogen peroxide (R00689, EC 1.4.3.2). Catalysed by L-amino-acid oxidase: CT43_CH1876, CT43_CH1971.
* 2-Phenylacetamide <=> Phenylacetic acid. 2-Phenylacetamide + H2O <=> Phenylacetic acid + Ammonia (R02540, EC 3.5.1.4). Catalysed by amidase: CT43_CH1870, CT43_CH2013, CT43_CH2526.
* L-Phenylalanine <=> L-Tyrosine. Tetrahydrobiopterin + L-Phenylalanine + Oxygen <=> Dihydrobiopterin + L-Tyrosine + H2O (R01795, EC 1.14.16.1). Catalysed by phenylalanine-4-hydroxylase: CT43_CH4374.
* 4-Hydroxyphenylacetate <=> 3,4-Dihydroxyphenylacetate. 4-Hydroxyphenylacetate + Oxygen + NADH + H+ <=> 3,4-Dihydroxyphenylacetate + NAD+ + H2O (R02698, EC 1.14.14.9). Catalysed by 4-hydroxyphenylacetate 3-monooxygenase: CT43_CH2513.
* Itaconate <=> Itaconyl-CoA. ATP + Itaconate + CoA <=> ADP + Orthophosphate + Itaconyl-CoA (R02404, EC 6.2.1.5). Catalysed by succinyl-CoA synthetase alpha subunit: sucD; succinyl-CoA synthetase beta subunit: sucC.
* Glycerone phosphate <=> Methylglyoxal. Glycerone phosphate <=> Methylglyoxal + Orthophosphate (R01016, EC 4.2.3.3). Catalysed by methylglyoxal synthase: mgsA (CT43_CH1460).
* GTP <=> Guanosine 3'-diphosphate 5'-triphosphate. ATP + GTP <=> AMP + Guanosine 3'-diphosphate 5'-triphosphate (R00429, EC 2.7.6.5). Catalysed by GTP diphosphokinase / guanosine-3',5'-bis(diphosphate) 3'-diphosphatase: relA (CT43_CH4423); GTP pyrophosphokinase: CT43_CH1134, CT43_CH4361.
* Guanosine 3'-diphosphate 5'-triphosphate <=> Guanosine 3',5'-bis(diphosphate). Guanosine 3'-diphosphate 5'-triphosphate + H2O <=> Guanosine 3',5'-bis(diphosphate) + Orthophosphate (R03409, EC 3.6.1.11, 3.6.1.40). Catalysed by exopolyphosphatase / guanosine-5'-triphosphate,3'-diphosphate pyrophosphatase: CT43_CH4001.
* Guanosine 3',5'-bis(diphosphate) <=> GDP. Guanosine 3',5'-bis(diphosphate) + H2O <=> GDP + Diphosphate (R00336, EC 3.1.7.2). Catalysed by GTP diphosphokinase / guanosine-3',5'-bis(diphosphate) 3'-diphosphatase: relA.
* GDP <=> GTP. GTP + Pyruvate <=> GDP + Phosphoenolpyruvate (R00430, EC 2.7.1.40). Catalysed by pyruvate kinase: pykA1, pyk.
* Guanosine <=> Guanine. Guanosine + H2O <=> Guanine + D-Ribose (R01677, EC 3.2.2.1). Catalysed by purine nucleosidase: CT43_CH2882, CT43_CH3495, CT43_CH3774, CT43_CH5162.
* Guanine <=> GMP. GMP + Diphosphate <=> Guanine + 5-Phospho-alpha-D-ribose 1-diphosphate (R01229, EC 2.4.2.22, 2.4.2.8). Catalysed by hypoxanthine phosphoribosyltransferase: hpt_2 (CT43_CH0059), hpt_1 (CT43_CH4844); xanthine phosphoribosyltransferase: xpt (CT43_CH1493).
* Xanthosine <=> Xanthine. Xanthosine + H2O <=> Xanthine + D-Ribose (R02143, EC 3.2.2.1). Catalysed by purine nucleosidase: CT43_CH2882, CT43_CH3495, CT43_CH3774, CT43_CH5162.
* Xanthine <=> Xanthosine 5'-phosphate. Xanthosine 5'-phosphate + Diphosphate <=> Xanthine + 5-Phospho-alpha-D-ribose 1-diphosphate (R02142, EC 2.4.2.22, 2.4.2.8). Catalysed by hypoxanthine phosphoribosyltransferase: hpt_2, hpt_1; xanthine phosphoribosyltransferase: xpt.
* Xanthosine 5'-phosphate <=> Xanthosine. Xanthosine 5'-phosphate + H2O <=> Xanthosine + Orthophosphate (R02719, EC 3.1.3.5). Catalysed by 5'-nucleotidase: CT43_CH3632, CT43_CH4109; 5'-nucleotidase / UDP-sugar diphosphatase: CT43_CH3083.
* Xanthosine <=> Xanthine. Xanthosine + Orthophosphate <=> Xanthine + alpha-D-Ribose 1-phosphate (R02297, EC 2.4.2.1). Catalysed by purine-nucleoside phosphorylase: CT43_CH4094; purine-nucleoside phosphorylase: deoD.
* dGTP <=> dGMP. dGTP + H2O <=> dGMP + Diphosphate (R01855, EC 3.6.1.-). Catalysed by XTP/dITP diphosphohydrolase: CT43_CH4512.
* Deoxyguanosine <=> dGMP. ATP + Deoxyguanosine <=> ADP + dGMP (R01967, EC 2.7.1.113). Catalysed by deoxyguanosine kinase: CT43_CH0015.
* Deoxyguanosine <=> dGMP. dGMP + H2O <=> Deoxyguanosine + Orthophosphate (R01968, EC 3.1.3.5). Catalysed by 5'-nucleotidase: CT43_CH3632, CT43_CH4109; 5'-nucleotidase / UDP-sugar diphosphatase: CT43_CH3083.
* Deoxyguanosine <=> Guanine. Deoxyguanosine + Orthophosphate <=> Guanine + 2-Deoxy-D-ribose 1-phosphate (R01969, EC 2.4.2.1). Catalysed by purine-nucleoside phosphorylase: CT43_CH4094; purine-nucleoside phosphorylase: deoD.
* GTP <=> dGTP. GTP + Formate <=> dGTP + CO2 + H2O (R11633, EC 1.1.98.6). Catalysed by ribonucleoside-triphosphate reductase (formate): CT43_CH3550.
* Dihydrofolate <=> Folate. Dihydrofolate + NAD+ <=> Folate + NADH + H+ (R02235, EC 1.5.1.3). Catalysed by dihydrofolate reductase: dfrA.
* Folate <=> Tetrahydrofolate. Tetrahydrofolate + 2 NAD+ <=> Folate + 2 NADH + 2 H+ (R00937, EC 1.5.1.3). Catalysed by dihydrofolate reductase: dfrA.
* Folinic acid <=> 5,10-Methenyltetrahydrofolate. ATP + Folinic acid + H+ <=> ADP + Orthophosphate + 5,10-Methenyltetrahydrofolate (R02301, EC 6.3.3.2). Catalysed by 5-formyltetrahydrofolate cyclo-ligase: CT43_CH4281.
* Tetrahydrofolate <=> 10-Formyltetrahydrofolate. L-Methionyl-tRNA + 10-Formyltetrahydrofolate <=> Tetrahydrofolate + N-Formylmethionyl-tRNA (R03940, EC 2.1.2.9). Catalysed by methionyl-tRNA formyltransferase: fmt (CT43_CH3866).
* Tetrahydrofolate <=> 5,10-Methenyltetrahydrofolate. 5'-Phosphoribosylglycinamide + 5,10-Methenyltetrahydrofolate + H2O <=> 5'-Phosphoribosyl-N-formylglycinamide + Tetrahydrofolate (R04326, EC 2.1.2.2). Catalysed by phosphoribosylglycinamide formyltransferase 1: purN.
* Folate <=> Tetrahydrofolate. Tetrahydrofolate + 2 NADP+ <=> Folate + 2 NADPH + 2 H+ (R00940, EC 1.5.1.3). Catalysed by dihydrofolate reductase: dfrA.
* Dihydrofolate <=> Folate. Dihydrofolate + NADP+ <=> Folate + NADPH + H+ (R02236, EC 1.5.1.3). Catalysed by dihydrofolate reductase: dfrA.
* L-Methionine <=> 4-Methylthio-2-oxobutanoic acid. L-Methionine + H2O + Oxygen <=> 4-Methylthio-2-oxobutanoic acid + Ammonia + Hydrogen peroxide (R00648, EC 1.4.3.2). Catalysed by L-amino-acid oxidase: CT43_CH1876, CT43_CH1971.
* L-Methionine <=> Methanethiol. O-Acetyl-L-homoserine + Methanethiol <=> L-Methionine + Acetate (R00651, EC 2.5.1.49). Catalysed by O-acetylhomoserine (thiol)-lyase: CT43_CH5446.
* Thiosulfate <=> Sulfite. Thiosulfate + Cyanide ion <=> Sulfite + Thiocyanate (R01931, EC 2.8.1.1). Catalysed by thiosulfate/3-mercaptopyruvate sulfurtransferase: CT43_CH1501.
* P1,P4-Bis(5'-adenosyl)tetraphosphate <=> ADP. P1,P4-Bis(5'-adenosyl)tetraphosphate + H2O <=> 2 ADP (R00125, EC 3.6.1.41). Catalysed by bis(5'-nucleosyl)-tetraphosphatase (symmetrical): CT43_CH4348.
* Adenosine <=> Adenine. Adenosine + H2O <=> Adenine + D-Ribose (R01245, EC 3.2.2.1). Catalysed by purine nucleosidase: CT43_CH2882, CT43_CH3495, CT43_CH3774, CT43_CH5162.
* Adenosine <=> Adenine. Adenosine + Orthophosphate <=> Adenine + alpha-D-Ribose 1-phosphate (R01561, EC 2.4.2.1). Catalysed by purine-nucleoside phosphorylase: CT43_CH4094; purine-nucleoside phosphorylase: deoD; purine-nucleoside/S-methyl-5'-thioadenosine phosphorylase / adenosine deaminase: CT43_CH3902.
* AMP <=> Adenine. AMP + Diphosphate <=> Adenine + 5-Phospho-alpha-D-ribose 1-diphosphate (R00190, EC 2.4.2.7). Catalysed by adenine phosphoribosyltransferase: apt1 (CT43_CH4424).
* dATP <=> dADP. dATP + Pyruvate <=> dADP + Phosphoenolpyruvate (R01138, EC 2.7.1.40). Catalysed by pyruvate kinase: pykA1, pyk.
* dADP <=> dAMP. ATP + dAMP <=> ADP + dADP (R01547, EC 2.7.4.3). Catalysed by adenylate kinase: adk.
* dAMP <=> Deoxyadenosine. dAMP + H2O <=> Deoxyadenosine + Orthophosphate (R02088, EC 3.1.3.5). Catalysed by 5'-nucleotidase: CT43_CH3632, CT43_CH4109; 5'-nucleotidase / UDP-sugar diphosphatase: CT43_CH3083.
* Deoxyadenosine <=> Adenine. Deoxyadenosine + Orthophosphate <=> Adenine + 2-Deoxy-D-ribose 1-phosphate (R02557, EC 2.4.2.1). Catalysed by purine-nucleoside phosphorylase: CT43_CH4094; purine-nucleoside phosphorylase: deoD.
* dAMP <=> Deoxyadenosine. ATP + Deoxyadenosine <=> ADP + dAMP (R02089, EC 2.7.1.76). Catalysed by deoxyadenosine/deoxycytidine kinase: CT43_CH0014.
* ATP <=> dATP. ATP + Formate <=> dATP + CO2 + H2O (R11634, EC 1.1.98.6). Catalysed by ribonucleoside-triphosphate reductase (formate): CT43_CH3550.
* Methanesulfonic acid <=> Sulfite. Methanesulfonic acid + Reduced FMN + Oxygen <=> FMN + Sulfite + H2O + Formaldehyde (R10206, EC 1.14.14.34, 1.14.14.5). Catalysed by alkanesulfonate monooxygenase: ssuD (CT43_CH2908).
* L-Methionine <=> Methanethiol. L-Methionine + H2O <=> Methanethiol + Ammonia + 2-Oxobutanoate (R00654, EC 4.4.1.11). Catalysed by methionine-gamma-lyase: megL (CT43_CH4676).
* L-Methionine <=> L-Methionine S-oxide. L-Methionine + Thioredoxin disulfide + H2O <=> L-Methionine S-oxide + Thioredoxin (R02025, EC 1.8.4.14). Catalysed by L-methionine (R)-S-oxide reductase: CT43_CH4675.
* Cob(I)yrinate a,c diamide <=> Adenosyl cobyrinate a,c diamide. Cob(I)yrinate a,c diamide + ATP <=> Adenosyl cobyrinate a,c diamide + Triphosphate (R05220, EC 2.5.1.17). Catalysed by cob(I)alamin adenosyltransferase: CT43_CH1406.
* 1-(5'-Phosphoribosyl)-5-amino-4-imidazolecarboxamide <=> 5-Amino-4-imidazolecarboxyamide. 1-(5'-Phosphoribosyl)-5-amino-4-imidazolecarboxamide + Diphosphate <=> 5-Amino-4-imidazolecarboxyamide + 5-Phospho-alpha-D-ribose 1-diphosphate (R04378, EC 2.4.2.7). Catalysed by adenine phosphoribosyltransferase: apt1.
* Inosine <=> Hypoxanthine. Inosine + H2O <=> Hypoxanthine + D-Ribose (R01770, EC 3.2.2.1). Catalysed by purine nucleosidase: CT43_CH2882, CT43_CH3495, CT43_CH3774, CT43_CH5162.
* Hypoxanthine <=> Adenine. Adenine + H2O <=> Hypoxanthine + Ammonia (R01244, EC 3.5.4.2). Catalysed by adenine deaminase: CT43_CH3009.
* Hypoxanthine <=> Deoxyinosine. Deoxyinosine + Orthophosphate <=> Hypoxanthine + 2-Deoxy-D-ribose 1-phosphate (R02748, EC 2.4.2.1). Catalysed by purine-nucleoside phosphorylase: CT43_CH4094; purine-nucleoside phosphorylase: deoD.
* IMP <=> Hypoxanthine. IMP + Diphosphate <=> Hypoxanthine + 5-Phospho-alpha-D-ribose 1-diphosphate (R01132, EC 2.4.2.8). Catalysed by hypoxanthine phosphoribosyltransferase: hpt_2, hpt_1.
* IMP <=> GMP. IMP + Ammonia + NADP+ <=> GMP + NADPH + H+ (R01134, EC 1.7.1.7). Catalysed by GMP reductase: guaC (CT43_CH5496).
* Dimethylallyl diphosphate <=> tRNA containing 6-isopentenyladenosine. Dimethylallyl diphosphate + tRNA adenine <=> Diphosphate + tRNA containing 6-isopentenyladenosine (R01122, EC 2.5.1.75). Catalysed by tRNA dimethylallyltransferase: miaA (CT43_CH3653).
* 3-Methyl-2-oxobutanoic acid <=> L-Valine. L-Valine + H2O + NAD+ <=> 3-Methyl-2-oxobutanoic acid + Ammonia + NADH + H+ (R01434, EC 1.4.1.9). Catalysed by leucine dehydrogenase: CT43_CH4178.
* 3-Methyl-2-oxobutanoic acid <=> [Dihydrolipoyllysine-residue (2-methylpropanoyl)transferase] S-(2-methylpropanoyl)dihydrolipoyllysine. 3-Methyl-2-oxobutanoic acid + Enzyme N6-(lipoyl)lysine <=> [Dihydrolipoyllysine-residue (2-methylpropanoyl)transferase] S-(2-methylpropanoyl)dihydrolipoyllysine + CO2 (R01701, EC 1.2.4.4). Catalysed by 2-oxoisovalerate dehydrogenase E1 component subunit alpha: bfmbAa; 2-oxoisovalerate dehydrogenase E1 component subunit beta: bfmbAb.
* 2-Oxobutanoate <=> Propanoyl-CoA. 2-Oxobutanoate + CoA <=> Propanoyl-CoA + Formate (R06987, EC 2.3.1.54). Catalysed by formate C-acetyltransferase: pfl.
* 2-Oxobutanoate <=> 2-(alpha-Hydroxypropyl)thiamine diphosphate. 2-Oxobutanoate + Thiamin diphosphate <=> 2-(alpha-Hydroxypropyl)thiamine diphosphate + CO2 (R10996, EC 1.2.4.4). Catalysed by 2-oxoisovalerate dehydrogenase E1 component subunit alpha: bfmbAa; 2-oxoisovalerate dehydrogenase E1 component subunit beta: bfmbAb.
* 2-(alpha-Hydroxypropyl)thiamine diphosphate <=> Enzyme N6-(S-propyldihydrolipoyl)lysine. 2-(alpha-Hydroxypropyl)thiamine diphosphate + Enzyme N6-(lipoyl)lysine <=> Enzyme N6-(S-propyldihydrolipoyl)lysine + Thiamin diphosphate (R10997, EC 1.2.4.4). Catalysed by 2-oxoisovalerate dehydrogenase E1 component subunit alpha: bfmbAa; 2-oxoisovalerate dehydrogenase E1 component subunit beta: bfmbAb.
* (S)-3-Methyl-2-oxopentanoic acid <=> L-Isoleucine. L-Isoleucine + NAD+ + H2O <=> (S)-3-Methyl-2-oxopentanoic acid + Ammonia + NADH + H+ (R02196, EC 1.4.1.9). Catalysed by leucine dehydrogenase: CT43_CH4178.
* (S)-3-Methyl-2-oxopentanoic acid <=> [Dihydrolipoyllysine-residue (2-methylpropanoyl)transferase] S-(2-methylbutanoyl)dihydrolipoyllysine. (S)-3-Methyl-2-oxopentanoic acid + Enzyme N6-(lipoyl)lysine <=> [Dihydrolipoyllysine-residue (2-methylpropanoyl)transferase] S-(2-methylbutanoyl)dihydrolipoyllysine + CO2 (R04225, EC 1.2.4.4). Catalysed by 2-oxoisovalerate dehydrogenase E1 component subunit alpha: bfmbAa; 2-oxoisovalerate dehydrogenase E1 component subunit beta: bfmbAb.
* (S)-2-Methylbutanoyl-CoA <=> [Dihydrolipoyllysine-residue (2-methylpropanoyl)transferase] S-(2-methylbutanoyl)dihydrolipoyllysine. (S)-2-Methylbutanoyl-CoA + Enzyme N6-(dihydrolipoyl)lysine <=> CoA + [Dihydrolipoyllysine-residue (2-methylpropanoyl)transferase] S-(2-methylbutanoyl)dihydrolipoyllysine (R03174, EC 2.3.1.168). Catalysed by 2-oxoisovalerate dehydrogenase E2 component (dihydrolipoyl transacylase): CT43_CH4173.
* D-Fructose <=> D-Fructose 6-phosphate. ATP + D-Fructose <=> ADP + D-Fructose 6-phosphate (R00760, EC 2.7.1.4). Catalysed by fructokinase: CT43_CH0727.
* D-Fructose 1-phosphate <=> Glycerone phosphate. D-Fructose 1-phosphate <=> Glycerone phosphate + D-Glyceraldehyde (R02568, EC 4.1.2.13). Catalysed by fructose-bisphosphate aldolase, class II: fba2.
* D-Fructose 1-phosphate <=> D-Fructose 1,6-bisphosphate. ATP + D-Fructose 1-phosphate <=> ADP + D-Fructose 1,6-bisphosphate (R13203, EC 2.7.1.56). Catalysed by 1-phosphofructokinase: fruB (CT43_CH3657).
* D-Mannose <=> D-Mannose 6-phosphate. Protein N(pi)-phospho-L-histidine + D-Mannose <=> Protein histidine + D-Mannose 6-phosphate (R02630, EC 2.7.1.191). Catalysed by mannose PTS system EIIBCA component: CT43_CH5297.
* D-Fructose <=> D-Fructose 1-phosphate. Protein N(pi)-phospho-L-histidine + D-Fructose <=> Protein histidine + D-Fructose 1-phosphate (R03232, EC 2.7.1.202). Catalysed by fructose PTS system EIIBC or EIIC component: CT43_CH3656.
* beta-D-Glucose <=> beta-D-Glucose 6-phosphate. ATP + beta-D-Glucose <=> ADP + beta-D-Glucose 6-phosphate (R01600, EC 2.7.1.2). Catalysed by glucokinase: glcK.
* alpha-D-Glucose <=> Dextrin. Dextrin + H2O <=> D-Glucose + Dextrin (R01791, EC 3.2.1.10). Catalysed by oligo-1,6-glucosidase: malL (CT43_CH4022).
* alpha-D-Glucose 6-phosphate <=> alpha-D-Glucose. Protein N(pi)-phospho-L-histidine + D-Glucose <=> Protein histidine + alpha-D-Glucose 6-phosphate (R02738, EC 2.7.1.199). Catalysed by sugar PTS system EIIA component: CT43_CH5360; glucose PTS system EIICBA or EIICB component: ptsG (CT43_CH4056), ptsG (CT43_CH4057).
* CTP <=> CMP. CTP + H2O <=> CMP + Diphosphate (R00515, EC 3.6.1.-). Catalysed by nucleoside triphosphate pyrophosphatase: maF (CT43_CH4469).
* CMP <=> Cytidine. CMP + H2O <=> Cytidine + Orthophosphate (R00511, EC 3.1.3.5). Catalysed by 5'-nucleotidase: CT43_CH3632, CT43_CH4109; 5'-nucleotidase / UDP-sugar diphosphatase: CT43_CH3083.
* Cytidine <=> Uridine. Cytidine + H2O <=> Uridine + Ammonia (R01878, EC 3.5.4.5). Catalysed by cytidine deaminase: cdd1 (CT43_CH1759), cdd2 (CT43_CH4317).
* Cytidine <=> Cytosine. Cytidine + Orthophosphate <=> Cytosine + alpha-D-Ribose 1-phosphate (R02296, EC 2.4.2.2). Catalysed by pyrimidine-nucleoside phosphorylase: pyn1, pyn2.
* CMP <=> Cytidine. ATP + Cytidine <=> ADP + CMP (R00513, EC 2.7.1.48). Catalysed by uridine kinase: CT43_CH2993, udk (CT43_CH4397).
* CMP <=> Cytidine. UTP + Cytidine <=> UDP + CMP (R00516). Catalysed by uridine kinase: CT43_CH2993, udk.
* CMP <=> Cytidine. GTP + Cytidine <=> GDP + CMP (R00517, EC 2.7.1.48). Catalysed by uridine kinase: CT43_CH2993, udk.
* CMP <=> Cytidine. dATP + Cytidine <=> dADP + CMP (R01548). Catalysed by uridine kinase: CT43_CH2993, udk.
* CMP <=> Cytidine. dGTP + Cytidine <=> dGDP + CMP (R02091). Catalysed by uridine kinase: CT43_CH2993, udk.
* CMP <=> Cytidine. dCTP + Cytidine <=> dCDP + CMP (R02371). Catalysed by uridine kinase: CT43_CH2993, udk.
* CMP <=> Cytidine. dUTP + Cytidine <=> dUDP + CMP (R02372). Catalysed by uridine kinase: CT43_CH2993, udk.
* CDP <=> CMP. ATP + CMP <=> ADP + CDP (R00512, EC 2.7.4.25). Catalysed by CMP/dCMP kinase: cmk (CT43_CH1424).
* dUDP <=> dUMP. ATP + dUMP <=> ADP + dUDP (R02098, EC 2.7.4.9). Catalysed by dTMP kinase: tmk.
* dUMP <=> dCMP. dCMP + H2O <=> dUMP + Ammonia (R01663, EC 3.5.4.12). Catalysed by dCMP deaminase: comEB (CT43_CH4343).
* dUTP <=> UTP. UTP + Formate <=> dUTP + CO2 + H2O (R11635, EC 1.1.98.6). Catalysed by ribonucleoside-triphosphate reductase (formate): CT43_CH3550.
* CTP <=> dCTP. CTP + Formate <=> dCTP + CO2 + H2O (R11636, EC 1.1.98.6). Catalysed by ribonucleoside-triphosphate reductase (formate): CT43_CH3550.
* L-Lysine <=> (3S)-3,6-Diaminohexanoate (R00461, EC 5.4.3.2). Catalysed by lysine 2,3-aminomutase: kamA (CT43_CH2217).
* D-Lysine <=> 6-Amino-2-oxohexanoate. D-Lysine + 2-Oxo acid <=> 6-Amino-2-oxohexanoate + D-Amino acid (R02851, EC 2.6.1.21). Catalysed by D-alanine transaminase: dat1, dat2.
* L-Serine <=> D-Serine (R00589, EC 5.1.1.10). Catalysed by amino-acid racemase: CT43_CH2142, CT43_CH4776.
* D-Serine <=> Pyruvate. D-Serine <=> Pyruvate + Ammonia (R00221, EC 4.3.1.18). Catalysed by D-serine dehydratase: dsdA (CT43_CH1661).
* L-Serine <=> Dehydroalanine. L-Serine <=> Dehydroalanine + H2O (R00590, EC 4.3.1.17). Catalysed by L-serine dehydratase: sdaAA2, sdaAB2.
* L-Serine <=> 5,10-Methylenetetrahydromethanopterin. L-Serine + 5,6,7,8-Tetrahydromethanopterin <=> 5,10-Methylenetetrahydromethanopterin + Glycine + H2O (R09099, EC 2.1.2.1). Catalysed by glycine hydroxymethyltransferase: glyA.
* Chitin <=> N-Acetyl-D-glucosamine. Chitin + H2O <=> N-Acetyl-D-glucosamine + Chitin (R01206, EC 3.2.1.14). Catalysed by chitinase: CT43_CH0372, chi36 (CT43_CH3664).
* Chitin <=> Chitobiose. Chitin + H2O <=> Chitobiose + Chitin (R02334, EC 3.2.1.14). Catalysed by chitinase: CT43_CH0372, chi36.
* Uroporphyrinogen I <=> Coproporphyrinogen I. Uroporphyrinogen I <=> Coproporphyrinogen I + 4 CO2 (R04972, EC 4.1.1.37). Catalysed by uroporphyrinogen decarboxylase: hemE.
* Heme <=> Heme O. Heme + H2O + trans,trans-Farnesyl diphosphate <=> Heme O + Diphosphate (R07411, EC 2.5.1.141). Catalysed by heme o synthase: CT43_CH3951.
* Heme O <=> Heme A. Heme O + H2O + 2 Acceptor <=> Heme A + 2 Reduced acceptor (R07412, EC 1.17.99.9). Catalysed by heme a synthase: ctaA (CT43_CH3952).
* L-Proline <=> Hydroxyproline. L-Proline + 2-Oxoglutarate + Oxygen <=> Hydroxyproline + Succinate + CO2 (R01252, EC 1.14.11.2). Catalysed by prolyl 4-hydroxylase: CT43_CH4249.
* Hydroxyproline <=> L-1-Pyrroline-3-hydroxy-5-carboxylate. Hydroxyproline + NAD+ <=> L-1-Pyrroline-3-hydroxy-5-carboxylate + NADH + H+ (R03291, EC 1.5.1.2). Catalysed by pyrroline-5-carboxylate reductase: CT43_CH0184, proC1, proC3.
* Hydroxyproline <=> L-1-Pyrroline-3-hydroxy-5-carboxylate. Hydroxyproline + NADP+ <=> L-1-Pyrroline-3-hydroxy-5-carboxylate + NADPH + H+ (R03293, EC 1.5.1.2). Catalysed by pyrroline-5-carboxylate reductase: CT43_CH0184, proC1, proC3.
